# Cardiolipin Biosynthesis CL(a-13:0/a-13:0/a-21:0/i-19:0)[rac] (SMP0407936)

Organism: Mus musculus
Category: Metabolite Pathway / Metabolic

## Description
Cardiolipin (CL) is an important component of the inner mitochondrial membrane where it constitutes about 20% of the total lipid composition. It is essential for the optimal function of numerous enzymes that are involved in mitochondrial energy metabolism (Wikipedia). Cardiolipin biosynthesis occurs mainly in the mitochondria, but there also exists an alternative synthesis route for CDP-diacylglycerol that takes place in the endoplasmic reticulum. This second route may supplement this pathway. All membrane-localized enzymes are coloured dark green in the image. First, dihydroxyacetone phosphate (or glycerone phosphate) from glycolysis is used by the cytosolic enzyme glycerol-3-phosphate dehydrogenase [NAD(+)] to synthesize sn-glycerol 3-phosphate. Second, the mitochondrial outer membrane enzyme glycerol-3-phosphate acyltransferase esterifies an acyl-group to the sn-1 position of sn-glycerol 3-phosphate to form 1-acyl-sn-glycerol 3-phosphate (lysophosphatidic acid or LPA). Third, the enzyme 1-acyl-sn-glycerol-3-phosphate acyltransferase converts LPA into phosphatidic acid (PA or 1,2-diacyl-sn-glycerol 3-phosphate) by esterifying an acyl-group to the sn-2 position of the glycerol backbone. PA is then transferred to the inner mitochondrial membrane to continue cardiolipin synthesis. Fourth, magnesium-dependent phosphatidate cytidylyltransferase catalyzes the conversion of PA into CDP-diacylglycerol. Fifth, CDP-diacylglycerol--glycerol-3-phosphate 3-phosphatidyltransferase synthesizes phosphatidylglycerophosphate (PGP). Sixth, phosphatidylglycerophosphatase and protein-tyrosine phosphatase dephosphorylates PGP to form phosphatidylglycerol (PG). Last, cardiolipin synthase catalyzes the synthesis of cardiolipin by transferring a phosphatidyl group from a second CDP-diacylglycerol to PG. It requires a divalent metal cation cofactor.

## References
PMID 3027100, PMID 3755721, PMID 3015943, PMID 1721057, PMID 16682971, PMID 16141072